Xylan Metabolism in an organism or community that the file does not name
Subsystem of YT_bin_29_pep (JianfengLiu1/Biohydrogen_GEMs_iMeta), a genome-scale metabolic model of an organism or community that the file does not name. It holds 4 reactions and 1 gene.
The model file names no subsystems; reactions are grouped by the subsystem or pathway that their identifiers have in BiGG, VMH, KEGG or MetaCyc, so a group may be only a fragment of its pathway.

reaction | equation | compartment | EC | gene rule | PMID
Alpha-glucuronidase, de-branching xylan | H2O + Xylan (4 backbone units, 1 glcur side chain) <=> D-Glucuronate + Xylotetraose | cytosol | - | - | -
Exo-xylosidase | 3 H2O + Xylotetraose <=> 4 D-Xylose | cytosol | - | YT_bin_29_GM000221 | -
Exo-xylosidase | 2 H2O + Xylotriose <=> 3 D-Xylose | cytosol | - | YT_bin_29_GM000221 | -
Exo-xylosidase | H2O + Xylobiose <=> 2 D-Xylose | cytosol | - | YT_bin_29_GM000221 | -